One subsystem of Path2Models BMID000000141680, a genome-scale metabolic model of Magnetospirillum magneticum (strain AMB-1 / ATCC 700264): 1 reaction and 1 gene.
The model assigns no subsystems; reactions are grouped by the KEGG pathway of their KEGG reaction, so a group may be only a fragment of its pathway. Arrows are two-way because the pipeline did not curate directions.

- H(+) + GDP-alpha-D-mannose + Dolichyl phosphate ⇌ Dolichyl phosphate D-mannose + GDP(2-) in the intracellular. GDPmannose:dolichyl-phosphate O-beta-D-mannosyltransferase (EC 2.4.1.83), encoded by amb1082. KEGG R01009.

Subsystem: N-Glycan biosynthesis